A KEGG organism pathway
Organism: Amycolatopsis mediterranei S699 (Prokaryotes > Bacteria > Actinomycetota > Amycolatopsis) (part 3 of 3)
The steps and any description are KEGG's general ones. This genome's genes are matched to them by orthology.

[Further reactions]
sn-Glycerol 3-phosphate <=> Glycerone phosphate. sn-Glycerol 3-phosphate + NAD+ <=> Glycerone phosphate + NADH + H+ (R00842, EC 1.1.1.94). Catalysed by glycerol-3-phosphate dehydrogenase (NAD(P)+): RAM_08790.
sn-Glycerol 3-phosphate <=> Glycerone phosphate. sn-Glycerol 3-phosphate + NADP+ <=> Glycerone phosphate + NADPH + H+ (R00844, EC 1.1.1.94). Catalysed by glycerol-3-phosphate dehydrogenase (NAD(P)+): RAM_08790.
sn-Glycerol 3-phosphate <=> Glycerone phosphate. sn-Glycerol 3-phosphate + FAD <=> Glycerone phosphate + FADH2 (R00848, EC 1.1.5.3). Catalysed by glycerol-3-phosphate dehydrogenase: RAM_04725, RAM_22485, RAM_43225.
D-Ribulose 5-phosphate <=> D-Xylulose 5-phosphate (R01529, EC 5.1.3.1). Catalysed by ribulose-phosphate 3-epimerase: RAM_14085.
2-Polyprenyl-6-methoxy-1,4-benzoquinone <=> 2-Polyprenyl-3-methyl-6-methoxy-1,4-benzoquinone. 2-Polyprenyl-6-methoxy-1,4-benzoquinone + S-Adenosyl-L-methionine <=> 2-Polyprenyl-3-methyl-6-methoxy-1,4-benzoquinone + S-Adenosyl-L-homocysteine (R08774). Catalysed by demethylmenaquinone methyltransferase / 2-methoxy-6-polyprenyl-1,4-benzoquinol methylase: RAM_02655.
D-Fructose 6-phosphate <=> D-Fructose 1,6-bisphosphate. ATP + D-Fructose 6-phosphate <=> ADP + D-Fructose 1,6-bisphosphate (R00756, EC 2.7.1.11). Catalysed by ATP-dependent phosphofructokinase / diphosphate-dependent phosphofructokinase: RAM_12510.
D-Fructose 1,6-bisphosphate <=> Glycerone phosphate + D-Glyceraldehyde 3-phosphate (R01068, EC 4.1.2.13). Catalysed by fructose-bisphosphate aldolase, class II: RAM_19990, RAM_46720.
D-Glyceraldehyde 3-phosphate <=> Glycerone phosphate (R01015, EC 5.3.1.1). Catalysed by triosephosphate isomerase (TIM): tpiA (RAM_14230).
D-Glyceraldehyde 3-phosphate <=> 3-Phospho-D-glyceroyl phosphate. D-Glyceraldehyde 3-phosphate + Orthophosphate + NAD+ <=> 3-Phospho-D-glyceroyl phosphate + NADH + H+ (R01061, EC 1.2.1.12). Catalysed by glyceraldehyde 3-phosphate dehydrogenase (phosphorylating): RAM_14220.
D-Glyceraldehyde 3-phosphate + D-Fructose 6-phosphate <=> D-Erythrose 4-phosphate + D-Xylulose 5-phosphate. D-Fructose 6-phosphate + D-Glyceraldehyde 3-phosphate <=> D-Erythrose 4-phosphate + D-Xylulose 5-phosphate (R01067, EC 2.2.1.1). Catalysed by transketolase: RAM_03325, RAM_03330, RAM_11520, RAM_14275.
D-Glyceraldehyde 3-phosphate + Sedoheptulose 7-phosphate <=> D-Xylulose 5-phosphate + D-Ribose 5-phosphate. Sedoheptulose 7-phosphate + D-Glyceraldehyde 3-phosphate <=> D-Ribose 5-phosphate + D-Xylulose 5-phosphate (R01641, EC 2.2.1.1). Catalysed by transketolase: RAM_03325, RAM_03330, RAM_11520, RAM_14275.
D-Ribose 5-phosphate <=> 5-Phospho-alpha-D-ribose 1-diphosphate. ATP + D-Ribose 5-phosphate <=> AMP + 5-Phospho-alpha-D-ribose 1-diphosphate (R01049, EC 2.7.6.1). Catalysed by ribose-phosphate pyrophosphokinase: RAM_00410, RAM_42295.
D-Ribose 5-phosphate <=> D-Ribulose 5-phosphate (R01056, EC 5.3.1.6). Catalysed by ribose 5-phosphate isomerase B: RAM_34950.
D-Glyceraldehyde 3-phosphate + Sedoheptulose 7-phosphate <=> D-Erythrose 4-phosphate + D-Fructose 6-phosphate. Sedoheptulose 7-phosphate + D-Glyceraldehyde 3-phosphate <=> D-Erythrose 4-phosphate + D-Fructose 6-phosphate (R08575, EC 2.2.1.2). Catalysed by transaldolase: RAM_14270.
D-Fructose 6-phosphate <=> D-Fructose 1,6-bisphosphate. D-Fructose 1,6-bisphosphate + H2O <=> D-Fructose 6-phosphate + Orthophosphate (R00762, EC 3.1.3.11). Catalysed by fructose-1,6-bisphosphatase II: glpX (RAM_41410).
D-Fructose 6-phosphate <=> D-Fructose 1,6-bisphosphate. Diphosphate + D-Fructose 6-phosphate <=> Orthophosphate + D-Fructose 1,6-bisphosphate (R00764, EC 2.7.1.90). Catalysed by ATP-dependent phosphofructokinase / diphosphate-dependent phosphofructokinase: RAM_12510.
L-2-Aminoadipate <=> 2-Oxoadipate. L-2-Aminoadipate + 2-Oxoglutarate <=> 2-Oxoadipate + L-Glutamate (R01939, EC 2.6.1.39). Catalysed by 2-aminoadipate transaminase: RAM_47980.
2-Oxoadipate <=> Glutaryl-CoA. 2-Oxoadipate + CoA + NAD+ <=> Glutaryl-CoA + CO2 + NADH + H+ (R01933, EC 1.2.1.-). Catalysed by dihydrolipoyl dehydrogenase: RAM_11050, RAM_35575.
Glutaryl-CoA <=> Crotonoyl-CoA. Glutaryl-CoA + Electron-transferring flavoprotein <=> Crotonoyl-CoA + Reduced electron-transferring flavoprotein + CO2 (R02488, EC 1.3.8.6). Catalysed by glutaryl-CoA dehydrogenase: RAM_11540, RAM_32660, RAM_33165.
Cephalosporin C <=> (7R)-7-(5-Carboxy-5-oxopentanoyl)aminocephalosporinate. Cephalosporin C + H2O + Oxygen <=> (7R)-7-(5-Carboxy-5-oxopentanoyl)aminocephalosporinate + Ammonia + Hydrogen peroxide (R07400, EC 1.4.3.3). Catalysed by D-amino-acid oxidase: RAM_13625.
Indole <=> L-Tryptophan. L-Serine + Indole <=> L-Tryptophan + H2O (R00674, EC 4.2.1.20). Catalysed by tryptophan synthase alpha chain: RAM_11685; tryptophan synthase beta chain: RAM_11680; tryptophan synthase beta chain: RAM_35910.
S-Adenosyl-L-methionine <=> S-Adenosylmethioninamine. S-Adenosyl-L-methionine + H+ <=> S-Adenosylmethioninamine + CO2 (R00178, EC 4.1.1.50). Catalysed by S-adenosylmethionine decarboxylase: RAM_26240.
L-Arginine <=> Urea + L-Ornithine. L-Arginine + H2O <=> L-Ornithine + Urea (R00551, EC 3.5.3.1). Catalysed by arginase: RAM_08945.
Urea <=> Urea-1-carboxylate. ATP + Urea + HCO3- <=> ADP + Orthophosphate + Urea-1-carboxylate (R00774, EC 6.3.4.6). Catalysed by urea/guanidine carboxylase: RAM_13390.
Urea-1-carboxylate <=> CO2. Urea-1-carboxylate + H2O <=> 2 CO2 + 2 Ammonia (R00005, EC 3.5.1.54). Catalysed by allophanate hydrolase: RAM_13385.
L-Arginine <=> L-Citrulline. L-Arginine + H2O <=> L-Citrulline + Ammonia (R00552, EC 3.5.3.6). Catalysed by arginine deiminase: RAM_00755.
L-Arginine <=> Agmatine. L-Arginine <=> Agmatine + CO2 (R00566, EC 4.1.1.19). Catalysed by arginine decarboxylase: RAM_38290; arginine decarboxylase: RAM_21910.
Propanoyl-CoA <=> (S)-Methylmalonyl-CoA. ATP + Propanoyl-CoA + HCO3- <=> ADP + Orthophosphate + (S)-Methylmalonyl-CoA (R01859, EC 6.4.1.3). Catalysed by propionyl-CoA carboxylase beta subunit: RAM_17130; acetyl-CoA/propionyl-CoA/long-chain acyl-CoA carboxylase, biotin carboxylase, biotin carboxyl carrier protein: RAM_04760; propionyl-CoA/long-chain acyl-CoA carboxylase carboxyl transferase subunit: RAM_04820; acyl-CoA carboxylase epsilon subunit: RAM_04815.
Prephenate <=> 3-(4-Hydroxyphenyl)pyruvate. Prephenate + NAD+ <=> 3-(4-Hydroxyphenyl)pyruvate + CO2 + NADH + H+ (R01728, EC 1.3.1.12). Catalysed by prephenate dehydrogenase: RAM_01570.
Isocitrate <=> Oxalosuccinate. Isocitrate + NADP+ <=> Oxalosuccinate + NADPH + H+ (R01899, EC 1.1.1.42). Catalysed by isocitrate dehydrogenase: RAM_04255.
Oxalosuccinate <=> 2-Oxoglutarate. Oxalosuccinate <=> 2-Oxoglutarate + CO2 (R00268, EC 1.1.1.42). Catalysed by isocitrate dehydrogenase: RAM_04255.
(S)-Malate <=> Fumarate. (S)-Malate <=> Fumarate + H2O (R01082, EC 4.2.1.2). Catalysed by fumarate hydratase, class I: RAM_13045; fumarate hydratase subunit alpha: RAM_37385; fumarate hydratase subunit beta: RAM_37390; fumarate hydratase, class II: fumC (RAM_41425).
alpha-D-Glucose 6-phosphate <=> beta-D-Glucose 6-phosphate (R02739, EC 5.3.1.9). Catalysed by glucose-6-phosphate isomerase: RAM_14265.
beta-D-Glucose 6-phosphate <=> D-Glucono-1,5-lactone 6-phosphate. beta-D-Glucose 6-phosphate + NADP+ <=> D-Glucono-1,5-lactone 6-phosphate + NADPH + H+ (R02736, EC 1.1.1.363, 1.1.1.49). Catalysed by glucose-6-phosphate 1-dehydrogenase: RAM_14260.
D-Glucono-1,5-lactone 6-phosphate <=> 6-Phospho-D-gluconate. D-Glucono-1,5-lactone 6-phosphate + H2O <=> 6-Phospho-D-gluconate (R02035, EC 3.1.1.31). Catalysed by 6-phosphogluconolactonase: RAM_14250; 6-phosphogluconolactonase: RAM_31100, RAM_46520.
6-Phospho-D-gluconate <=> D-Ribulose 5-phosphate. 6-Phospho-D-gluconate + NADP+ <=> D-Ribulose 5-phosphate + CO2 + NADPH + H+ (R01528, EC 1.1.1.44). Catalysed by 6-phosphogluconate dehydrogenase: RAM_00015, RAM_02020.
6-Phospho-D-gluconate <=> D-Ribulose 5-phosphate. 6-Phospho-D-gluconate + NAD+ <=> D-Ribulose 5-phosphate + CO2 + NADH + H+ (R10221, EC 1.1.1.343). Catalysed by 6-phosphogluconate dehydrogenase: RAM_00015, RAM_02020.
beta-D-Glucose 6-phosphate <=> D-Glucono-1,5-lactone 6-phosphate. beta-D-Glucose 6-phosphate + NAD+ <=> D-Glucono-1,5-lactone 6-phosphate + NADH + H+ (R10907, EC 1.1.1.363). Catalysed by glucose-6-phosphate 1-dehydrogenase: RAM_14260.
alpha-D-Glucose 6-phosphate <=> beta-D-Fructose 6-phosphate (R02740, EC 5.3.1.9). Catalysed by glucose-6-phosphate isomerase: RAM_14265.
alpha-D-Glucose 6-phosphate <=> D-Fructose 6-phosphate (R13199, EC 5.3.1.9). Catalysed by glucose-6-phosphate isomerase: RAM_14265.
D-Glucose 6-phosphate <=> D-Glucose. ATP + D-Glucose <=> ADP + D-Glucose 6-phosphate (R00299, EC 2.7.1.2). Catalysed by glucokinase: RAM_12465, RAM_36125.
D-Glucono-1,5-lactone <=> D-Gluconic acid. D-Glucono-1,5-lactone + H2O <=> D-Gluconic acid (R01519, EC 3.1.1.17). Catalysed by gluconolactonase: RAM_09145, RAM_19920.
D-Gluconic acid <=> 6-Phospho-D-gluconate. ATP + D-Gluconic acid <=> ADP + 6-Phospho-D-gluconate (R01737, EC 2.7.1.12). Catalysed by gluconokinase: RAM_05905.
D-Glucose 6-phosphate <=> D-Fructose 6-phosphate (R00771, EC 5.3.1.9). Catalysed by glucose-6-phosphate isomerase: RAM_14265.
D-Glucose 6-phosphate <=> 1D-myo-Inositol 3-phosphate (R07324, EC 5.5.1.4). Catalysed by myo-inositol-1-phosphate synthase: RAM_47610.
1D-myo-Inositol 3-phosphate <=> myo-Inositol. 1D-myo-Inositol 3-phosphate + H2O <=> myo-Inositol + Orthophosphate (R01187, EC 3.1.3.25). Catalysed by myo-inositol-1(or 4)-monophosphatase: RAM_02630, RAM_13225, RAM_20665, RAM_42855.
myo-Inositol <=> 2,4,6/3,5-Pentahydroxycyclohexanone. myo-Inositol + NAD+ <=> 2,4,6/3,5-Pentahydroxycyclohexanone + NADH + H+ (R01183, EC 1.1.1.18). Catalysed by myo-inositol 2-dehydrogenase / D-chiro-inositol 1-dehydrogenase: RAM_09590.
Starch <=> D-Glucose 1-phosphate. Starch + Orthophosphate <=> Amylose + D-Glucose 1-phosphate (R02111, EC 2.4.1.1). Catalysed by glycogen phosphorylase: RAM_08145; 4-alpha-glucanotransferase: RAM_13165.
Starch <=> Maltose + Dextrin. Starch <=> Dextrin + Maltose (R02112, EC 3.2.1.1). Catalysed by maltose alpha-D-glucosyltransferase / alpha-amylase: RAM_13195.
Maltodextrin <=> Maltose. Maltodextrin + H2O <=> Maltose (R11262, EC 3.2.1.1). Catalysed by maltose alpha-D-glucosyltransferase / alpha-amylase: RAM_13195.
alpha,alpha-Trehalose <=> D-Glucose. alpha,alpha-Trehalose + Orthophosphate <=> D-Glucose + beta-D-Glucose 1-phosphate (R02727, EC 2.4.1.64). Catalysed by alpha,alpha-trehalose phosphorylase: RAM_15145.
L-Homoserine <=> O-Succinyl-L-homoserine. Succinyl-CoA + L-Homoserine <=> CoA + O-Succinyl-L-homoserine (R01777, EC 2.3.1.46). Catalysed by homoserine O-acetyltransferase/O-succinyltransferase: RAM_40750.
O-Succinyl-L-homoserine <=> Succinate + L-Cystathionine. O-Succinyl-L-homoserine + L-Cysteine <=> L-Cystathionine + Succinate (R03260, EC 2.5.1.48). Catalysed by cystathionine gamma-synthase: RAM_00310, RAM_41635.
Succinate <=> Succinyl-CoA. ATP + Succinate + CoA <=> ADP + Orthophosphate + Succinyl-CoA (R00405, EC 6.2.1.5). Catalysed by succinyl-CoA synthetase alpha subunit: RAM_04105, RAM_23265; succinyl-CoA synthetase beta subunit: sucC (RAM_04100), sucC (RAM_23270).
Succinate <=> Fumarate. Quinone + Succinate <=> Hydroquinone + Fumarate (R02164, EC 1.3.5.1). Catalysed by succinate dehydrogenase flavoprotein subunit: sdhA (RAM_04340), sdhA (RAM_11965), sdhA (RAM_16370); succinate dehydrogenase iron-sulfur subunit: RAM_04335, RAM_11970, RAM_16375; succinate dehydrogenase cytochrome b subunit: RAM_04350, RAM_16365; succinate dehydrogenase membrane anchor subunit: RAM_04345.
L-Threonine <=> Glycine. L-Threonine <=> Glycine + Acetaldehyde (R00751, EC 4.1.2.48). Catalysed by threonine aldolase: RAM_24225, RAM_46545.
L-Threonine <=> 2-Oxobutanoate. L-Threonine <=> 2-Oxobutanoate + Ammonia (R00996, EC 4.3.1.19). Catalysed by threonine dehydratase: RAM_08300, RAM_16880, RAM_30110, RAM_41620, RAM_44045.
dTDP-3-amino-2,3,6-trideoxy-C-methyl-D-erythro-hexopyranos-4-ulose <=> dTDP-L-4-oxovancosamine (R06628, EC 5.1.3.-). Catalysed by 5-epimerase: RAM_40920.
dTDP-3-amino-2,3,6-trideoxy-4-keto-D-glucose <=> dTDP-3-amino-4-oxo-2,3,6-trideoxy-L-allose (R11138). Catalysed by 5-epimerase: RAM_40920.
gamma-Carotene <=> Chlorobactene. gamma-Carotene + 2 Acceptor <=> Chlorobactene + 2 Reduced acceptor (R07541, EC 1.3.99.39). Catalysed by carotenoid phi-ring synthase / carotenoid chi-ring synthase: RAM_20740.
beta-Citronellol <=> (R)-(+)-Citronellal. beta-Citronellol + NAD+ <=> (R)-(+)-Citronellal + NADH + H+ (R10125, EC 1.1.1.-). Catalysed by citronellol/citronellal dehydrogenase: RAM_14690.
Penicillin <=> Penicilloic acid. Penicillin + H2O <=> Penicilloic acid (R06363, EC 3.5.2.6). Catalysed by beta-lactamase class A: RAM_17605, RAM_26090, RAM_26100, RAM_35715.
Fe-coproporphyrin III <=> Coproporphyrin III. Fe-coproporphyrin III + 2 H+ <=> Coproporphyrin III + Fe2+ (R11329, EC 4.99.1.9). Catalysed by protoporphyrin/coproporphyrin ferrochelatase: hemH.
Aminofructose 6-phosphate <=> Iminoerythrose 4-phosphate. Aminofructose 6-phosphate + D-Ribose 5-phosphate <=> Iminoerythrose 4-phosphate + Sedoheptulose 7-phosphate (R06590, EC 2.2.1.1). Catalysed by transketolase: RAM_03325, RAM_03330, RAM_11520, RAM_14275.
Iminoerythrose 4-phosphate <=> AminoDAHP. Iminoerythrose 4-phosphate + Phosphoenolpyruvate + H2O <=> AminoDAHP + Orthophosphate (R06591). Catalysed by 3,4-Dideoxy-4-amino-D-arabino-heptulosonate 7-phosphate synthase: RAM_03195.
AminoDAHP <=> AminoDHQ. AminoDAHP <=> AminoDHQ + Orthophosphate (R06592). Catalysed by 5-deoxy-5-amino-3-dehydroquinate synthase: RAM_03190.
AminoDHQ <=> 5-Amino-5-deoxy-3-dehydroshikimate. AminoDHQ <=> 5-Amino-5-deoxy-3-dehydroshikimate + H2O (R06593). Catalysed by 5-deoxy-5-amino-3-dehydroquinate dehydratase: RAM_03340.
5-Amino-5-deoxy-3-dehydroshikimate <=> 3-Amino-5-hydroxybenzoate. 5-Amino-5-deoxy-3-dehydroshikimate <=> 3-Amino-5-hydroxybenzoate + H2O (R06595, EC 4.2.1.144). Catalysed by 3-amino-5-hydroxybenzoate synthase: RAM_03205.
Kanosamine <=> Kanosamine 6-phosphate. ATP + Kanosamine <=> ADP + Kanosamine 6-phosphate (R06588, EC 2.7.1.179). Catalysed by kanosamine 6-kinase: RAM_03220.
AMP <=> ADP. ATP + AMP <=> 2 ADP (R00127, EC 2.7.4.3). Catalysed by adenylate kinase: RAM_03575.
IMP <=> 1-(5'-Phosphoribosyl)-5-formamido-4-imidazolecarboxamide. IMP + H2O <=> 1-(5'-Phosphoribosyl)-5-formamido-4-imidazolecarboxamide (R01127, EC 3.5.4.10). Catalysed by phosphoribosylaminoimidazolecarboxamide formyltransferase / IMP cyclohydrolase: RAM_04125.
IMP <=> Xanthosine 5'-phosphate. IMP + NAD+ + H2O <=> Xanthosine 5'-phosphate + NADH + H+ (R01130, EC 1.1.1.205). Catalysed by IMP dehydrogenase: RAM_03940, RAM_03950.
Xanthosine 5'-phosphate <=> Xanthine. Xanthosine 5'-phosphate + Diphosphate <=> Xanthine + 5-Phospho-alpha-D-ribose 1-diphosphate (R02142, EC 2.4.2.8). Catalysed by hypoxanthine phosphoribosyltransferase: RAM_44910.
Xanthosine 5'-phosphate <=> Xanthosine. Xanthosine 5'-phosphate + H2O <=> Xanthosine + Orthophosphate (R02719, EC 3.1.3.5). Catalysed by 5'-nucleotidase: RAM_47130; 5'-nucleotidase: RAM_43675; 5'/3'-nucleotidase: surE (RAM_17530), RAM_40170.
Xanthosine <=> Xanthine. Xanthosine + Orthophosphate <=> Xanthine + alpha-D-Ribose 1-phosphate (R02297, EC 2.4.2.1). Catalysed by purine-nucleoside phosphorylase: RAM_04630.
L-Asparagine <=> L-Aspartate. L-Asparagine + H2O <=> L-Aspartate + Ammonia (R00485, EC 3.5.1.1). Catalysed by L-asparaginase: RAM_08800.
Sulfate <=> Adenylyl sulfate. ATP + Sulfate <=> Diphosphate + Adenylyl sulfate (R00529, EC 2.7.7.4). Catalysed by bifunctional enzyme CysN/CysC: RAM_14455; sulfate adenylyltransferase subunit 1: RAM_34170; sulfate adenylyltransferase subunit 2: RAM_14460, RAM_34165.
L-Asparagine <=> L-Aspartate. ATP + L-Aspartate + L-Glutamine + H2O <=> AMP + Diphosphate + L-Asparagine + L-Glutamate (R00578, EC 6.3.5.4). Catalysed by asparagine synthase (glutamine-hydrolysing): RAM_02825, RAM_09595, RAM_11165, RAM_35520.
Ethanol <=> Acetaldehyde. Ethanol + NADP+ <=> Acetaldehyde + NADPH + H+ (R00746, EC 1.1.1.2). Catalysed by alcohol dehydrogenase (NADP+): RAM_02285, RAM_20370.
Ethanol <=> Acetaldehyde. Ethanol + NAD+ <=> Acetaldehyde + NADH + H+ (R00754, EC 1.1.1.1). Catalysed by alcohol dehydrogenase, propanol-preferring: RAM_17550, RAM_17820, RAM_43085.
5-Phosphoribosylamine <=> 5-Phospho-alpha-D-ribose 1-diphosphate. 5-Phosphoribosylamine + Diphosphate + L-Glutamate <=> L-Glutamine + 5-Phospho-alpha-D-ribose 1-diphosphate + H2O (R01072, EC 2.4.2.14). Catalysed by amidophosphoribosyltransferase: RAM_24170, RAM_46340.
L-Leucine <=> 4-Methyl-2-oxopentanoate. L-Leucine + 2-Oxoglutarate <=> 4-Methyl-2-oxopentanoate + L-Glutamate (R01090, EC 2.6.1.42). Catalysed by branched-chain amino acid aminotransferase: RAM_11100, RAM_24205.
Butanoyl-CoA <=> Crotonoyl-CoA. Butanoyl-CoA + FAD <=> FADH2 + Crotonoyl-CoA (R01175, EC 1.3.3.6, 1.3.8.7). Catalysed by acyl-CoA oxidase: RAM_41510; acyl-CoA dehydrogenase: RAM_07855, RAM_14670, RAM_15965, RAM_36835, RAM_36945, RAM_40615, RAM_42965, RAM_43140.
alpha-D-Glucose <=> beta-D-Glucose (R01602, EC 5.1.3.3). Catalysed by aldose 1-epimerase: RAM_17100, RAM_43300.
beta-D-Glucose <=> beta-D-Glucose 6-phosphate. ATP + beta-D-Glucose <=> ADP + beta-D-Glucose 6-phosphate (R01600, EC 2.7.1.2). Catalysed by glucokinase: RAM_12465, RAM_36125.
beta-D-Glucose <=> beta-D-Glucose 6-phosphate. Polyphosphate + beta-D-Glucose <=> Polyphosphate + beta-D-Glucose 6-phosphate (R02187, EC 2.7.1.63). Catalysed by polyphosphate glucokinase: RAM_13220.
Apo-[acyl-carrier protein] <=> Acyl-carrier protein. CoA + Apo-[acyl-carrier protein] <=> Adenosine 3',5'-bisphosphate + Acyl-carrier protein (R01625, EC 2.7.8.7). Catalysed by holo-[acyl-carrier protein] synthase: RAM_18430.
alpha-D-Glucose <=> alpha-D-Glucose 6-phosphate. ATP + alpha-D-Glucose <=> ADP + alpha-D-Glucose 6-phosphate (R01786, EC 2.7.1.2). Catalysed by glucokinase: RAM_12465, RAM_36125.
(S)-3-Hydroxybutanoyl-CoA <=> Acetoacetyl-CoA. (S)-3-Hydroxybutanoyl-CoA + NAD+ <=> Acetoacetyl-CoA + NADH + H+ (R01975, EC 1.1.1.35). Catalysed by 3-hydroxyacyl-CoA dehydrogenase / enoyl-CoA hydratase / 3-hydroxybutyryl-CoA epimerase: RAM_40560.
alpha-D-Glucose <=> alpha-D-Glucose 6-phosphate. Polyphosphate + alpha-D-Glucose <=> Polyphosphate + alpha-D-Glucose 6-phosphate (R02189, EC 2.7.1.63). Catalysed by polyphosphate glucokinase: RAM_13220.
N-Acetylornithine <=> N-Acetyl-L-glutamate 5-semialdehyde. N-Acetylornithine + 2-Oxoglutarate <=> N-Acetyl-L-glutamate 5-semialdehyde + L-Glutamate (R02283, EC 2.6.1.11). Catalysed by acetylornithine/N-succinyldiaminopimelate aminotransferase: argD (RAM_30975).
Prunasin <=> Mandelonitrile. Prunasin + H2O <=> Mandelonitrile + D-Glucose (R02558, EC 3.2.1.21). Catalysed by beta-glucosidase: RAM_04785, RAM_06570, RAM_08725, RAM_20400, RAM_22145, RAM_26745, RAM_37330, RAM_37935, RAM_38915, RAM_44210; beta-glucosidase: RAM_00430, RAM_12430, RAM_19650, RAM_26480, RAM_41720, RAM_42975.
Long-chain acyl-CoA <=> Long-chain alcohol. Long-chain acyl-CoA + 2 NADPH + 2 H+ <=> Long-chain alcohol + 2 NADP+ + CoA (R10104, EC 1.2.1.84). Catalysed by alcohol-forming fatty acyl-CoA reductase: RAM_09280, RAM_41680.
Long-chain alcohol <=> Wax ester. Long-chain acyl-CoA + Long-chain alcohol <=> CoA + Wax ester (R13459, EC 2.3.1.75). Catalysed by wax synthase / diacylglycerol O-acyltransferase: RAM_11780, RAM_12740, RAM_40410, RAM_41020.
(R,R)-Butane-2,3-diol <=> (R)-Acetoin. (R,R)-Butane-2,3-diol + NAD+ <=> (R)-Acetoin + NADH + H+ (R02946, EC 1.1.1.4). Catalysed by (R,R)-butanediol dehydrogenase / meso-butanediol dehydrogenase / diacetyl reductase: RAM_36565.
Prunasin <=> Amygdalin. Prunasin + D-Glucose <=> Amygdalin + H2O (R02985, EC 3.2.1.21). Catalysed by beta-glucosidase: RAM_04785, RAM_06570, RAM_08725, RAM_20400, RAM_22145, RAM_26745, RAM_37330, RAM_37935, RAM_38915, RAM_44210; beta-glucosidase: RAM_00430, RAM_12430, RAM_19650, RAM_26480, RAM_41720, RAM_42975.
(S)-3-Hydroxybutanoyl-CoA <=> Crotonoyl-CoA. (S)-3-Hydroxybutanoyl-CoA <=> Crotonoyl-CoA + H2O (R03026, EC 4.2.1.150, 4.2.1.17). Catalysed by enoyl-CoA hydratase: RAM_02780, RAM_08195; short-chain-enoyl-CoA hydratase: RAM_19670; 3-hydroxyacyl-CoA dehydrogenase / enoyl-CoA hydratase / 3-hydroxybutyryl-CoA epimerase: RAM_40560.
(S)-2-Methylbutanoyl-CoA <=> 2-Methylbut-2-enoyl-CoA. (S)-2-Methylbutanoyl-CoA + Acceptor <=> 2-Methylbut-2-enoyl-CoA + Reduced acceptor (R03172, EC 1.3.8.5, 1.3.8.7). Catalysed by acyl-CoA dehydrogenase: RAM_07855, RAM_14670, RAM_15965, RAM_36835, RAM_36945, RAM_40615, RAM_42965, RAM_43140; short-chain 2-methylacyl-CoA dehydrogenase: RAM_36560, RAM_40710.
Links (S)-2-Methylbutanoyl-CoA and CoA. (S)-2-Methylbutanoyl-CoA + Enzyme N6-(dihydrolipoyl)lysine <=> CoA + [Dihydrolipoyllysine-residue (2-methylpropanoyl)transferase] S-(2-methylbutanoyl)dihydrolipoyllysine (R03174, EC 2.3.1.168). Catalysed by 2-oxoisovalerate dehydrogenase E2 component (dihydrolipoyl transacylase): RAM_38890, RAM_47275.
5-Phosphoribosylamine <=> 5'-Phosphoribosylglycinamide. ATP + 5-Phosphoribosylamine + Glycine <=> ADP + Orthophosphate + 5'-Phosphoribosylglycinamide (R04144, EC 6.3.4.13). Catalysed by phosphoribosylamine---glycine ligase: RAM_46600.
5'-Phosphoribosylglycinamide <=> 5'-Phosphoribosyl-N-formylglycinamide. 10-Formyltetrahydrofolate + 5'-Phosphoribosylglycinamide <=> Tetrahydrofolate + 5'-Phosphoribosyl-N-formylglycinamide (R04325, EC 2.1.2.2). Catalysed by phosphoribosylglycinamide formyltransferase 1: RAM_04120.
5'-Phosphoribosyl-N-formylglycinamide <=> 2-(Formamido)-N1-(5'-phosphoribosyl)acetamidine. ATP + 5'-Phosphoribosyl-N-formylglycinamide + L-Glutamine + H2O <=> ADP + Orthophosphate + 2-(Formamido)-N1-(5'-phosphoribosyl)acetamidine + L-Glutamate (R04463, EC 6.3.5.3). Catalysed by phosphoribosylformylglycinamidine synthase subunit PurS: RAM_46420; phosphoribosylformylglycinamidine synthase subunit PurQ / glutaminase: RAM_46415; phosphoribosylformylglycinamidine synthase subunit PurL: RAM_46400.
2-(Formamido)-N1-(5'-phosphoribosyl)acetamidine <=> Aminoimidazole ribotide. ATP + 2-(Formamido)-N1-(5'-phosphoribosyl)acetamidine <=> ADP + Orthophosphate + Aminoimidazole ribotide (R04208, EC 6.3.3.1). Catalysed by phosphoribosylformylglycinamidine cyclo-ligase: RAM_46335.
Aminoimidazole ribotide <=> 5-Carboxyamino-1-(5-phospho-D-ribosyl)imidazole. ATP + Aminoimidazole ribotide + HCO3- <=> ADP + Orthophosphate + 5-Carboxyamino-1-(5-phospho-D-ribosyl)imidazole (R07404, EC 6.3.4.18). Catalysed by 5-(carboxyamino)imidazole ribonucleotide synthase: RAM_05050.
5-Carboxyamino-1-(5-phospho-D-ribosyl)imidazole <=> 1-(5-Phospho-D-ribosyl)-5-amino-4-imidazolecarboxylate (R07405, EC 5.4.99.18). Catalysed by 5-(carboxyamino)imidazole ribonucleotide mutase: RAM_05055.
1-(5-Phospho-D-ribosyl)-5-amino-4-imidazolecarboxylate <=> 1-(5'-Phosphoribosyl)-5-amino-4-(N-succinocarboxamide)-imidazole. ATP + 1-(5-Phospho-D-ribosyl)-5-amino-4-imidazolecarboxylate + L-Aspartate <=> ADP + Orthophosphate + 1-(5'-Phosphoribosyl)-5-amino-4-(N-succinocarboxamide)-imidazole (R04591, EC 6.3.2.6). Catalysed by phosphoribosylaminoimidazole-succinocarboxamide synthase: RAM_11125, RAM_46465.
1-(5'-Phosphoribosyl)-5-amino-4-(N-succinocarboxamide)-imidazole <=> 1-(5'-Phosphoribosyl)-5-amino-4-imidazolecarboxamide. 1-(5'-Phosphoribosyl)-5-amino-4-(N-succinocarboxamide)-imidazole <=> Fumarate + 1-(5'-Phosphoribosyl)-5-amino-4-imidazolecarboxamide (R04559, EC 4.3.2.2). Catalysed by adenylosuccinate lyase: RAM_46505.
1-(5'-Phosphoribosyl)-5-amino-4-imidazolecarboxamide <=> 1-(5'-Phosphoribosyl)-5-formamido-4-imidazolecarboxamide. 10-Formyltetrahydrofolate + 1-(5'-Phosphoribosyl)-5-amino-4-imidazolecarboxamide <=> Tetrahydrofolate + 1-(5'-Phosphoribosyl)-5-formamido-4-imidazolecarboxamide (R04560, EC 2.1.2.3). Catalysed by phosphoribosylaminoimidazolecarboxamide formyltransferase / IMP cyclohydrolase: RAM_04125.
(2S,3S)-3-Hydroxy-2-methylbutanoyl-CoA <=> 2-Methylacetoacetyl-CoA. (2S,3S)-3-Hydroxy-2-methylbutanoyl-CoA + NAD+ <=> 2-Methylacetoacetyl-CoA + NADH + H+ (R04203, EC 1.1.1.35). Catalysed by 3-hydroxyacyl-CoA dehydrogenase / enoyl-CoA hydratase / 3-hydroxybutyryl-CoA epimerase: RAM_40560.
(2S,3S)-3-Hydroxy-2-methylbutanoyl-CoA <=> 2-Methylbut-2-enoyl-CoA. (2S,3S)-3-Hydroxy-2-methylbutanoyl-CoA <=> 2-Methylbut-2-enoyl-CoA + H2O (R04204, EC 4.2.1.17). Catalysed by enoyl-CoA hydratase: RAM_02780, RAM_08195; 3-hydroxyacyl-CoA dehydrogenase / enoyl-CoA hydratase / 3-hydroxybutyryl-CoA epimerase: RAM_40560.
2-Octaprenyl-6-methoxy-1,4-benzoquinone <=> 2-Octaprenyl-3-methyl-6-methoxy-1,4-benzoquinone. 2-Octaprenyl-6-methoxy-1,4-benzoquinone + S-Adenosyl-L-methionine <=> 2-Octaprenyl-3-methyl-6-methoxy-1,4-benzoquinone + S-Adenosyl-L-homocysteine (R04990). Catalysed by demethylmenaquinone methyltransferase / 2-methoxy-6-polyprenyl-1,4-benzoquinol methylase: RAM_02655.
27-O-Demethyl-25-O-desacetylrifamycin SV <=> 27-O-Demethylrifamycin SV. Acetyl-CoA + 27-O-Demethyl-25-O-desacetylrifamycin SV <=> CoA + 27-O-Demethylrifamycin SV (R06997). Catalysed by acetyltransferase: RAM_03305.
27-O-Demethylrifamycin SV <=> Rifamycin. S-Adenosyl-L-methionine + 27-O-Demethylrifamycin SV <=> S-Adenosyl-L-homocysteine + Rifamycin (R06998, EC 2.1.1.315). Catalysed by 27-O-demethylrifamycin SV methyltransferase: RAM_03320.
Butanoyl-CoA <=> Crotonoyl-CoA. Butanoyl-CoA + NADP+ <=> Crotonoyl-CoA + NADPH + H+ (R09738, EC 1.3.1.86). Catalysed by crotonyl-CoA reductase: RAM_07995.
dTDP-6-deoxy-beta-L-talose <=> dTDP-L-rhamnose (R10279, EC 5.1.3.25). Catalysed by dTDP-L-rhamnose 4-epimerase: RAM_27780, RAM_42720.
meso-2,3-Butanediol <=> (S)-Acetoin. meso-2,3-Butanediol + NAD+ <=> (S)-Acetoin + NADH + H+ (R10504, EC 1.1.1.-). Catalysed by (R,R)-butanediol dehydrogenase / meso-butanediol dehydrogenase / diacetyl reductase: RAM_36565.
Very-long-chain acyl-CoA <=> Very-long-chain alpha-carboxyacyl-CoA. ATP + Very-long-chain acyl-CoA + HCO3- <=> ADP + Orthophosphate + Very-long-chain alpha-carboxyacyl-CoA (R13256, EC 6.4.1.-). Catalysed by acetyl-CoA/propionyl-CoA/long-chain acyl-CoA carboxylase, biotin carboxylase, biotin carboxyl carrier protein: RAM_04760; propionyl-CoA/long-chain acyl-CoA carboxylase carboxyl transferase subunit: RAM_04820; acyl-CoA carboxylase epsilon subunit: RAM_04815.
Bilirubin <=> Biliverdin. Bilirubin + Oxidised coenzyme F420-(gamma-Glu)n <=> Biliverdin + Reduced coenzyme F420-(gamma-Glu)n (R12481, EC 1.3.98.-). Catalysed by F420H(2)-dependent biliverdin reductase: RAM_07600.
Links Very-long-chain acyl-[acyl-carrier protein] and Very-long-chain trans-2-enoyl-[acyl-carrier protein]. Very-long-chain acyl-[acyl-carrier protein] + NAD+ <=> Very-long-chain trans-2-enoyl-[acyl-carrier protein] + NADH + H+ (R13265, EC 1.3.1.118). Catalysed by meromycolic acid enoyl-[acyl-carrier protein] reductase: RAM_25150.
Trehalose monomycolate <=> Trehalose dimycolate + alpha,alpha-Trehalose. 2 Trehalose monomycolate <=> alpha,alpha-Trehalose + Trehalose dimycolate (R13277, EC 2.3.1.122). Catalysed by diacylglycerol O-acyltransferase / trehalose O-mycolyltransferase / mycolyltransferase Ag85: RAM_22840.
UDP-glucose <=> D-Glucose 1-phosphate. UTP + D-Glucose 1-phosphate <=> Diphosphate + UDP-glucose (R00289, EC 2.7.7.9). Catalysed by UTP--glucose-1-phosphate uridylyltransferase: RAM_42685.
UDP-glucose <=> Amylose. UDP-glucose + Amylose <=> UDP + Amylose (R00292, EC 2.4.1.11). Catalysed by glycogen synthase: RAM_08365.
D-Fructose <=> D-Fructose 6-phosphate. ATP + D-Fructose <=> ADP + D-Fructose 6-phosphate (R00760, EC 2.7.1.4). Catalysed by fructokinase: RAM_43265.
Sucrose <=> D-Fructose. Sucrose + H2O <=> D-Fructose + D-Glucose (R00801, EC 3.2.1.20). Catalysed by alpha-glucosidase: RAM_16215, RAM_35015, RAM_35505.
UDP-glucose <=> alpha,alpha'-Trehalose 6-phosphate. UDP-glucose + alpha-D-Glucose 6-phosphate <=> UDP + alpha,alpha'-Trehalose 6-phosphate (R02737, EC 2.4.1.15). Catalysed by trehalose 6-phosphate synthase: RAM_44490.
Links UDP-glucose and UDP-6-sulfoquinovose. UDP-glucose + Sulfite <=> UDP-6-sulfoquinovose + H2O (R05775, EC 3.13.1.1). Catalysed by UDP-sulfoquinovose synthase: RAM_25350.
UDP-glucose <=> UDP-3-ketoglucose. UDP-glucose + NAD+ <=> UDP-3-ketoglucose + NADH + H+ (R06594, EC 1.1.1.-). Catalysed by oxidoreductase: RAM_03210.
UDP-3-ketoglucose <=> UDP-kanosamine. UDP-3-ketoglucose + L-Glutamate <=> UDP-kanosamine + 2-Oxoglutarate (R06586, EC 2.6.1.-). Catalysed by 3-amino-5-hydroxybenzoate synthase: RAM_03205.
UDP-kanosamine <=> Kanosamine (R06587). Catalysed by AHBA synthesis associated protein: RAM_03215.
(S)-3-Methyl-2-oxopentanoic acid + Enzyme N6-(lipoyl)lysine <=> [Dihydrolipoyllysine-residue (2-methylpropanoyl)transferase] S-(2-methylbutanoyl)dihydrolipoyllysine + CO2 (R04225, EC 1.2.4.4). Catalysed by 2-oxoisovalerate dehydrogenase E1 component subunit alpha: RAM_38900, RAM_47265; 2-oxoisovalerate dehydrogenase E1 component subunit beta: RAM_38895, RAM_47270; 2-oxoisovalerate dehydrogenase E1 component: RAM_36570.
Prephytoene diphosphate <=> all-trans-Phytoene + Diphosphate (R07270, EC 2.5.1.32). Catalysed by 15-cis-phytoene synthase: RAM_11820, RAM_20760.
Enzyme N6-(dihydrolipoyl)lysine + NAD+ <=> Enzyme N6-(lipoyl)lysine + NADH + H+ (R07618, EC 1.8.1.4). Catalysed by dihydrolipoyl dehydrogenase: RAM_11050, RAM_35575.
Long-chain acyl-[acyl-carrier protein] + NAD+ <=> Long-chain trans-2-enoyl-[acyl-carrier protein] + NADH + H+ (R13261, EC 1.3.1.118). Catalysed by meromycolic acid enoyl-[acyl-carrier protein] reductase: RAM_25150.

[Other genes on the map]
RAM_21160: nitric-oxide synthase [K00491; EC 1.14.14.47]
RAM_25655: lysine/ornithine N-monooxygenase [K10531; EC 1.14.13.195, 1.14.13.196]
RAM_22825: type I polyketide synthase [K12437]
RAM_35265: hypothetical protein [K21160]
RAM_35260: enediyne biosynthesis protein [K21161]
RAM_35255: ASPIC/UnbV domain-containing protein [K21162]
RAM_35250: hypothetical protein [K21163]
RAM_35245: cytochrome P450 [K21164]
RAM_35240: hypothetical protein [K21165]
RAM_35235: oxidoreductase [K21166]
RAM_35225: wyosine base formation [K21167]

The pathway described above: Biosynthesis of secondary metabolites - Amycolatopsis mediterranei S699
KEGG pathway amn01110

[Modules complete in this genome]
Valine/isoleucine biosynthesis, pyruvate => valine / 2-oxobutanoate => isoleucine (M00019)
C10-C20 isoprenoid biosynthesis, bacteria (M00364)
C10-C20 isoprenoid biosynthesis, archaea (M00365)
Histidine biosynthesis, PRPP => histidine (M00026)
Glyoxylate cycle (M00012)
Pantothenate biosynthesis, valine/L-aspartate => pantothenate (M00119)
Threonine biosynthesis, aspartate => homoserine => threonine (M00018)
Heme biosynthesis, plants and bacteria, glutamate => heme (M00121)
C5 isoprenoid biosynthesis, non-mevalonate pathway (M00096)
Lycopene biosynthesis, geranylgeranyl-PP => lycopene (M00097)
Leucine biosynthesis, 2-oxoisovalerate => 2-oxoisocaproate (M00432)
9-membered enediyne core biosynthesis, malonyl-CoA => 3-hydroxyhexadeca-4,6,8,10,12,14-hexaenoyl-ACP => 9-membered enediyne core (M00824)
Siroheme biosynthesis, glutamyl-tRNA => siroheme (M00846)
dTDP-L-Rha biosynthesis, Glc-1P => dTDP-L-Rha (M00793)
Ornithine-ammonia cycle (M00978)

[Related pathways]
Glycolysis / Gluconeogenesis; Citrate cycle (TCA cycle); Pentose phosphate pathway; Ascorbate and aldarate metabolism; Cutin, suberine and wax biosynthesis; Mycolic acid biosynthesis; Ubiquinone and other terpenoid-quinone biosynthesis; Arginine biosynthesis; Purine metabolism; Alanine, aspartate and glutamate metabolism; Glycine, serine and threonine metabolism; Monobactam biosynthesis; Cysteine and methionine metabolism; Valine, leucine and isoleucine degradation; Valine, leucine and isoleucine biosynthesis; Lysine biosynthesis; Penicillin and cephalosporin biosynthesis; Carbapenem biosynthesis; Histidine metabolism; Tryptophan metabolism; Phenylalanine, tyrosine and tryptophan biosynthesis; Novobiocin biosynthesis; Cyanoamino acid metabolism; Starch and sucrose metabolism; Streptomycin biosynthesis; Polyketide sugar unit biosynthesis; Acarbose and validamycin biosynthesis; Glycerophospholipid metabolism; alpha-Linolenic acid metabolism; Glyoxylate and dicarboxylate metabolism; Butanoate metabolism; Riboflavin metabolism; Pantothenate and CoA biosynthesis; Porphyrin metabolism; Terpenoid backbone biosynthesis; Carotenoid biosynthesis; Sesquiterpenoid and triterpenoid biosynthesis; Biosynthesis of various other secondary metabolites; Biosynthesis of various antibiotics; Biosynthesis of various plant secondary metabolites; Biosynthesis of ansamycins; Type I polyketide structures; Biosynthesis of vancomycin group antibiotics; Biosynthesis of type II polyketide backbone; Biosynthesis of type II polyketide products; Biosynthesis of enediyne antibiotics
